AGORA2 Campylobacter coli 2680, a genome-scale metabolic model of Campylobacter coli 2680: subsystems with one or two reactions

Benzoate degradation
1. 4-oxalocrotonate tautomerase (2HMCOXT), EC 5.3.2.6
   2-Hydroxymuconate <=> 4-Oxalocrotonate  (cytosol)
   Genes: CCO111_RS08440
2. 4-carboxymuconolactone decarboxylase (CMLDC), EC 4.1.1.44
   2-Carboxy-2,5-dihydro-5-oxofuran-2-acetate + H+ => 5-Oxo-4,5-dihydrofuran-2-acetate + CO2  (cytosol)
   Genes: trpC [WP_002780808.1]

Butanoate metabolism
1. 2-hydroxyglutarate dehydrogenase (2HYDOGDH), EC 1.1.99.2
   2-Oxoglutarate + H+ + NADH <=> 2-hydroxyglutarate + NAD+  (cytosol)
   Genes: serA [WP_002781748.1]

Toluene degradation
1. (3S)-3-Hydroxyacyl-CoA:NAD+ oxidoreductase (3HACOAOR)
   (Hydroxymethylphenyl)succinyl-CoA + NAD+ <=> Benzoylsuccinyl-CoA + H+ + NADH  (cytosol)
   Genes: WP_002792712.1
2. 4-Carboxymethyl-4-methylbut-2-en-1,4-olide methylmutase (CMMBMM)
   4-Methylmuconolactone <=> 3-Methylmuconolactone  (cytosol)
   Genes: purE [WP_002776481.1]

Aminobenzoate degradation
1. 4 hydroxybenzoate carboxy lyase phenol forming (4HBZCL)
   4-hydroxybenzoate + H+ <=> CO2 + Phenol  (cytosol)
   Genes: WP_002790132.1 or WP_002791935.1 or CCO111_RS04815
2. Acylamide aminohydrolase (BZAMAH), EC 3.5.1.4
   Benzamide + H2O => benzoate + Ammonium  (cytosol)
   Genes: CCO111_RS05760

Plant polysaccharide degradation
1. UDP-apiose:apigenin 7-O-beta-D-glucoside 2-O-beta-D-apiofuranosyltransferase (ABGAFT)
   Apigenin 7-O-beta-D-glucoside + UDP-apiose <=> Apigenin 7-O-[beta-D-apiosyl-(1->2)-beta-D-glucoside] + H+ + UDP  (cytosol)
   Genes: CCO111_RS08535

Steroid metabolism
1. Acetyl-CoA:cortisol O-acetyltransferase (ACCOACORAT)
   Acetyl-CoA + cortisol <=> CoA + Hydrocortisone acetate  (cytosol)
   Genes: cysE [WP_002780061.1]
2. 3alpha,7alpha,24-trihydroxy-5beta-cholestanoyl-CoA oxidoreductase (NAD) (CE5166OR)
   25(S)-trihydroxycoprostanoyl-CoA + NAD+ <=> 3a,7a-Dihydroxy-5b-24-oxocholestanoyl-CoA + H+ + NADH  (cytosol)
   Genes: WP_002792712.1

Nucleotide salvage pathway
1. Adenine Phosphoribosyltransferase (ADPT), EC 2.4.2.7, 2.4.2.8
   Adenine + 5-Phospho-alpha-D-ribose 1-diphosphate => AMP + Diphosphate  (cytosol)
   Genes: apt [WP_002779611.1] or CCO111_RS00950
2. uracil phosphoribosyltransferase (UPPRT), EC 2.4.2.9
   5-Phospho-alpha-D-ribose 1-diphosphate + uracil => Diphosphate + UMP  (cytosol)
   Genes: unknown gene and (WP_002777621.1 or CCO111_RS06290)

Transport, extracellular
1. Benzamide diffusion extracellular to periplasm (BZAMtex)
   Benzamide [extracellular space] <=> Benzamide [periplasm]

C5-branched dibasic acid metabolism
1. (3S)-citryl-CoA oxaloacetate-lyase (acetyl-CoA-forming) (CCOAOAAL)
   (3S)-Citryl-CoA <=> Acetyl-CoA + H+ + Oxaloacetate  (cytosol)
   Genes: CCO111_RS01585 or mltG [WP_002776077.1]

Squalene and cholesterol synthesis
1. Diphosphomevalonate Decarboxylase, Cytosol (DPMVDc)
   (R)-5-Diphosphomevalonate + ATP => ADP + CO2 + Isopentenyl diphosphate + phosphate  (cytosol)
   Genes: WP_002777488.1
2. (2E,6E)-farnesyl-diphosphate diphosphate-lyase(alpha-farnesene-forming) (FDPDPL)
   Farnesyl diphosphate <=> alpha-Farnesene + Diphosphate  (cytosol)
   Genes: aroC [WP_002778875.1] or CCO111_RS03750

Ascorbate and aldarate metabolism
1. galactarate dehydratase (GALCTD), EC 4.2.1.42
   D-Galactarate => 5-Dehydro-4-deoxy-D-glucarate + H2O  (cytosol)
   Genes: CCO111_RS01830 or WP_002792369.1
2. L-Gulono-1,4-lactone lactonohydrolase (LGCN14LACH)
   L-gulono-1,4-lactone + H2O <=> L-gulonate + H+  (cytosol)
   Genes: pth [WP_002778160.1]

tRNA Charging
1. glutamyl-tRNA reductase (GLUTRR), EC 1.2.1.70
   L-Glutamyl-tRNA(Glu) + H+ + NADPH => L-Glutamate 1-semialdehyde + NADP+ + tRNA (Glu)  (cytosol)
   Genes: hemA [WP_002780882.1] or CCO111_RS05355
2. Glutamyl-tRNA synthetase (GLUTRS), EC 6.1.1.17
   ATP + L-glutamate + tRNA (Glu) => AMP + L-Glutamyl-tRNA(Glu) + Diphosphate  (cytosol)
   Genes: CCO111_RS06300

Taurine and hypotaurine metabolism
1. 3-Sulfoalanine Carboxy-Lyase (LCYSTCBOXL), EC 4.1.1.15, 4.1.1.29
   L-cysteate(1-) + H+ => CO2 + Taurine  (cytosol)
   Genes: speA [WP_002776646.1] or CCO111_RS03270
2. L-arginine:taurine amidinotransferase (TAUAT)
   L-arginine + Taurine <=> Ornithine + Taurocyamine  (cytosol)
   Genes: FOC43_RS06105 [WP_002778066.1] or CCO111_RS08335

Histone phosphorylation
1. [Protein]-L-serine epimerase (LSERE)
   Protein serine <=> [Protein]-D-serine  (cytosol)
   Genes: murI [WP_002778852.1] or CCO111_RS03660
2. ATP:protein-L-histidine N(pi)-phosphotransferase (PHPT)
   ATP + Protein histidine => ADP + H+ + Protein N-pros-phosphohistidine  (cytosol)
   Genes: FOC43_RS04170 [WP_002781587.1] or CCO111_RS02540

Nicotine degradation
1. Methylitaconate delta2-delta3-isomerase (MACNTDI)
   Methylitaconate <=> 2,3-Dimethylmaleate  (cytosol)
   Genes: FOC43_RS03075 [WP_002781375.1]

Limonene and pinene degradation
1. cis-2-Methyl-5-isopropylhexa-2,5-dienal dehydrogenase (MIPHDDH)
   cis-2-Methyl-5-isopropylhexa-2,5-dienal + H2O + NAD+ <=> cis-2-Methyl-5-isopropylhexa-2,5-dienoic acid + 2 H+ + NADH  (cytosol)
   Genes: CCO111_RS07130 or FOC43_RS02545 [WP_002779054.1]
2. trans-2-Methyl-5-isopropylhexa-2,5-dienal dehydrogenase (TMIPHDH)
   H2O + NAD+ + trans-2-Methyl-5-isopropylhexa-2,5-dienal <=> 2 H+ + NADH + trans-2-Methyl-5-isopropylhexa-2,5-dienoic acid  (cytosol)
   Genes: CCO111_RS07130 or FOC43_RS02545 [WP_002779054.1]

Naphthalene degradation
1. Spore photoproduct lyase (EC 4.1.99.-) (NP2MSUCCS)
   2-Methylnaphthalene + Fumarate => Naphthyl-2-methyl-succinic acid  (cytosol)
   Genes: FOC43_RS01160 [WP_002777613.1]

Cyanoamino acid metabolism
1. (Z)-phenylacetaldehyde-oxime hydro-lyase (PACALDOHL)
   (Z)-Phenylacetaldehyde oxime <=> Benzyl cyanide + H2O  (cytosol)
   Genes: CCO111_RS01395 or FOC43_RS02950 [WP_002779590.1]

Oxidative phosphorylation
1. Inorganic Diphosphatase (PPA), EC 3.6.1.1
   H2O + Diphosphate => H+ + 2 phosphate  (cytosol)
   Genes: ppa [WP_002776378.1] or CCO111_RS02720

Carbon fixation in photosynthetic organisms
1. Sedoheptulose 1,7-bisphosphate 1-phosphohydrolase (S17BPH)
   H2O + Sedoheptulose 1,7-bisphosphate => phosphate + Sedoheptulose 7-phosphate  (cytosol)
   Genes: CCO111_RS03445

Starch and sucrose metabolism
1. Sucrose:sucrose 1F-beta-D-fructosyltransferase (S1FBFRCTSLT)
   2 Sucrose <=> 1F-beta-D-Fructosylsucrose + D-glucose  (cytosol)
   Genes: CCO111_RS04255 or WP_002792024.1 or WP_002777808.1

Isoquinoline alkaloid biosynthesis
1. S-Adenosyl-L-methionine:unsaturated-phospholipid methyltransferase (SALMMT)
   S-Adenosyl-L-methionine + Phospholipid olefinic fatty acid <=> S-Adenosyl-L-homocysteine + H+ + Phospholipid methylene fatty acid  (cytosol)
   Genes: CCO111_RS08125

Selenoamino acid metabolism
1. Selenophosphate Synthase (SELNPS), EC 2.7.9.3
   ATP + H2O + Selenide => AMP + phosphate + Selenophosphate  (cytosol)
   Genes: CCO111_RS04060

Bile acid synthesis
1. Alcohol Dehydrogenase Bile Acid Biosynthesis (r0739)
   NAD+ + 5beta-cholestane-3alpha,7alpha,26-triol <=> H+ + NADH + 3alpha,7alpha-dihydroxy-5beta-cholestan-26-al  (cytosol)
   Genes: CCO111_RS07600 or WP_002788731.1